One subsystem of AGORA2 Streptococcus agalactiae GB00561, a genome-scale metabolic model of Streptococcus agalactiae GB00561, version 2.01: 23 reactions and 38 genes.

reaction | equation | compartment | EC | gene rule | PMID
aldehyde dehydrogenase (aminoacetaldehyde, nad[c]) | Aminoacetaldehyde + H2O + NAD+ ⇌ Glycine + 2 H+ + NADH | cytosol | 1.2.1.3 | WP_000323650.1 | -
acetate kinase | Acetate + ATP ⇌ Acetyl phosphate + ADP | cytosol | 2.7.2.1 | SAG0330_RS117340 or WP_000047534.1 | -
phosphotransacetylase | Acetyl-CoA + phosphate ⇌ Acetyl phosphate + CoA | cytosol | 2.3.1.8 | SAG0330_RS118095 or WP_032457461.1 | -
acetoin dehydrogenase | (R)-Acetoin + NAD+ → Diacetyl + H+ + NADH | cytosol | 1.1.1.5 | SAG0330_RS119290 | -
(R)-Acetoin racemase | (R)-Acetoin ⇌ (S)-Acetoin | cytosol | - | SAG0330_RS121180 or rpe [WP_000106173.1] | -
alcohol dehydrogenase (glycerol) | D-Glyceraldehyde + H+ + NADH ⇌ Glycerol + NAD+ | cytosol | 1.1.1.1 | WP_001200713.1 or SAG0330_RS118905 or SAG0330_RS113860 or SAG0330_RS113855 | -
S lactate acetaldehyde lyase formate forming | L-lactate → Acetaldehyde + Formate | cytosol | - | SAG0330_RS119380 | -
acetaldehyde dehydrogenase (acetylating) | Acetaldehyde + CoA + NAD+ ⇌ Acetyl-CoA + H+ + NADH | cytosol | 1.2.1.10 | SAG0330_RS113855 | -
Acetyl-CoA:carbon-dioxide ligase (ADP-forming) | Acetyl-CoA + Carboxybiotin-carboxyl-carrier protein → Holocarboxylase (biotin covalent bound to Lys residue of apoC) + Malonyl-CoA | cytosol | 6.4.1.2 | SAG0330_RS113440 and SAG0330_RS113445 | -
L-Lactate dehydrogenase, irreversible | 2 Ferricytochrome c + L-lactate → 2 Ferrocytochrome C + 2 H+ + Pyruvate | cytosol | - | SAG0330_RS115120 or SAG0330_RS114220 or WP_000197060.1 or QOR44_RS04470 [WP_000127487.1] | -
2-aceto-2-hydroxybutanoate synthase | 2-Oxobutanoate + H+ + Pyruvate → (S)-2-Aceto-2-hydroxybutanoate + CO2 | cytosol | 2.2.1.6 | alsS [WP_000140344.1] | -
D-Lactate Dehydrogenase | D-lactate + NAD+ ⇌ H+ + NADH + Pyruvate | cytosol | 1.1.1.28 | SAG0330_RS114730 or SAG0330_RS114730 | -
pyruvate formate lyase | CoA + Pyruvate → Acetyl-CoA + Formate | cytosol | 2.3.1.54 | (SAG0330_RS120950 or SAG0330_RS122145) or (SAG0330_RS122115 or SAG0330_RS112630) | -
L-Lactate dehydrogenase (ubiquinone) | L-lactate + Ubiquinone-8 → Pyruvate + Ubiquinol-8 | cytosol | 1.1.2.3 | SAG0330_RS115120 or QOR44_RS04470 [WP_000127487.1] or WP_000197060.1 or SAG0330_RS114220 | -
L-Lactate dehydrogenase (menaquinone) | L-lactate + Menaquinone 8 → Menaquinol 8 + Pyruvate | cytosol | 1.1.2.3 | QOR44_RS04470 [WP_000127487.1] or WP_000197060.1 or SAG0330_RS114220 or SAG0330_RS115120 | -
Malic Enzyme (NADP) | L-malate + NADP+ → CO2 + NADPH + Pyruvate | cytosol | 1.1.1.40 | SAG0330_RS115725 | -
phosphoenolpyruvate carboxylase, reversible | H+ + Oxaloacetate + phosphate ⇌ CO2 + H2O + Phosphoenolpyruvate | cytosol | 4.1.1.31 | SAG0330_RS115045 or WP_000019267.1 | -
Dihydroxyacetone phosphotransferase | glycerone + Phosphoenolpyruvate → Dihydroxyacetone phosphate + Pyruvate | cytosol | 2.7.1.121 | SAG0330_RS114525 or SAG0330_RS114525 or SAG0330_RS114530 or SAG0330_RS114535 | -
Pyrophosphate:acetate phosphotransferase | Acetate + Diphosphate → Acetyl phosphate + phosphate | cytosol | - | arcC [WP_001074357.1] or SAG0330_RS119795 or SAG0330_RS119595 or WP_000237848.1 | -
D-Lactate dehydrogenase irreversible | 2 Ferricytochrome c + D-lactate → 2 Ferrocytochrome C + 2 H+ + Pyruvate | cytosol | 1.1.2.4, 1.1.2.5 | SAG0330_RS114730 | -
Hydroxyacylglutathione Hydrolase | H2O + (R)-S-lactoylglutathionate(1-) → Reduced glutathione + H+ + D-lactate | cytosol | 3.1.2.6 | SAG0330_RS119285 | -
Lactoylglutathione Lyase | Reduced glutathione + methylglyoxal → (R)-S-lactoylglutathionate(1-) | cytosol | 4.4.1.5 | SAG0330_RS112955 or gloA [WP_001116199.1] | -
D-lactate dehydrogenase | D-lactate + Ubiquinone-8 → Pyruvate + Ubiquinol-8 | cytosol | 1.1.2.4 | SAG0330_RS114730 | -

Genes: WP_000323650.1, SAG0330_RS113855, SAG0330_RS113440, SAG0330_RS113445, alsS, SAG0330_RS117340, WP_000047534.1, SAG0330_RS119290, SAG0330_RS121180, rpe, WP_001200713.1, SAG0330_RS118905, SAG0330_RS113860, SAG0330_RS114525, SAG0330_RS114530, SAG0330_RS114535, SAG0330_RS114730, SAG0330_RS119285, SAG0330_RS119380, SAG0330_RS112955, gloA, SAG0330_RS115120, SAG0330_RS114220, WP_000197060.1, QOR44_RS04470, SAG0330_RS115725, SAG0330_RS120950, SAG0330_RS122145, SAG0330_RS122115, SAG0330_RS112630, SAG0330_RS115045, WP_000019267.1, arcC, SAG0330_RS119795, SAG0330_RS119595, WP_000237848.1, SAG0330_RS118095, WP_032457461.1

Subsystem: Pyruvate metabolism